Pathway: Lysine degradation - Pseudomonas aeruginosa c7447m
KEGG pathway paec00310
Organism: Pseudomonas aeruginosa c7447m (Prokaryotes > Bacteria > other Gammaproteobacteria > Pseudomonas)
Projected from a reference pathway through KEGG orthologs, so not all of it need apply to this organism.
Class: Metabolism > Amino acid metabolism

Lysine degradation, bacteria, L-lysine => glutarate => succinate/acetyl-CoA (module M00957, partly present):
(1) L-Lysine => 5-Aminopentanamide. Reaction R00449. No gene is listed for this step.
(2) 5-Aminopentanamide => 5-Aminopentanoate. Reaction R02273. No gene is listed for this step.
(3) 5-Aminopentanoate <=> 5-Oxopentanoate. 5-Aminopentanoate + 2-Oxoglutarate <=> 5-Oxopentanoate + L-Glutamate (R02274, EC 2.6.1.48). Catalysed by 5-aminovalerate/4-aminobutyrate aminotransferase: gabT (M802_271).
(4) 5-Oxopentanoate <=> Glutarate. 5-Oxopentanoate + NAD+ + H2O <=> Glutarate + NADH + H+ (R02401, EC 1.2.1.20). Catalysed by succinate-semialdehyde dehydrogenase / glutarate-semialdehyde dehydrogenase: M802_270.
(5) Glutarate + 2-Oxoglutarate => (S)-2-Hydroxyglutarate + Succinate. Reaction R12216. No gene is listed for this step.
(6) (S)-2-Hydroxyglutarate => 2-Oxoglutarate. Reaction R12217. No gene is listed for this step.
(7) From the product of step 4: Glutarate => Glutaryl-CoA. Glutarate + Succinyl-CoA <=> Glutaryl-CoA + Succinate (R13035, EC 2.8.3.-). Catalysed by glutaryl-CoA transferase: M802_455.
(8) Glutaryl-CoA => Crotonoyl-CoA. Glutaryl-CoA + Electron-transferring flavoprotein <=> Crotonoyl-CoA + Reduced electron-transferring flavoprotein + CO2 (R02488, EC 1.3.8.6). Catalysed by glutaryl-CoA dehydrogenase: M802_456.
(9) Crotonoyl-CoA => (S)-3-Hydroxybutanoyl-CoA. (S)-3-Hydroxybutanoyl-CoA <=> Crotonoyl-CoA + H2O (R03026, EC 4.2.1.17). Catalysed by enoyl-CoA hydratase: M802_1671, M802_3712; 3-hydroxyacyl-CoA dehydrogenase / enoyl-CoA hydratase / 3-hydroxybutyryl-CoA epimerase: M802_1782; 3-hydroxyacyl-CoA dehydrogenase / enoyl-CoA hydratase / 3-hydroxybutyryl-CoA epimerase / enoyl-CoA isomerase: fadB (M802_3117).
(10) (S)-3-Hydroxybutanoyl-CoA <=> Acetoacetyl-CoA. (S)-3-Hydroxybutanoyl-CoA + NAD+ <=> Acetoacetyl-CoA + NADH + H+ (R01975, EC 1.1.1.35). Catalysed by 3-hydroxyacyl-CoA dehydrogenase / enoyl-CoA hydratase / 3-hydroxybutyryl-CoA epimerase: M802_1782; 3-hydroxyacyl-CoA dehydrogenase / enoyl-CoA hydratase / 3-hydroxybutyryl-CoA epimerase / enoyl-CoA isomerase: fadB.
(11) Acetoacetyl-CoA => Acetyl-CoA. 2 Acetyl-CoA <=> CoA + Acetoacetyl-CoA (R00238, EC 2.3.1.9). Catalysed by acetyl-CoA C-acetyltransferase: M802_1781, M802_2062, M802_2623, M802_4052, M802_4949.

Further reactions:
  Delta1-Piperideine-2-carboxylate => L-Pipecolate. L-Pipecolate + NADP+ <=> Delta1-Piperideine-2-carboxylate + NADPH + H+ (R02203, EC 1.5.1.21). Catalysed by delta1-piperideine-2-carboxylate reductase: M802_1288.
  L-Pipecolate => (S)-2,3,4,5-Tetrahydropyridine-2-carboxylate. (S)-2,3,4,5-Tetrahydropyridine-2-carboxylate <=> L-Pipecolate (R08414). Catalysed by L-pipecolate oxidase: M802_1061.
  L-2-Aminoadipate 6-semialdehyde <=> L-2-Aminoadipate (R13037). Catalysed by L-aminoadipate-semialdehyde dehydrogenase: M802_1060.
  [Dihydrolipoyllysine-residue succinyltransferase] S-glutaryldihydrolipoyllysine => Glutaryl-CoA. Glutaryl-CoA + Enzyme N6-(dihydrolipoyl)lysine <=> CoA + [Dihydrolipoyllysine-residue succinyltransferase] S-glutaryldihydrolipoyllysine (R02571, EC 2.3.1.61). Catalysed by 2-oxoglutarate dehydrogenase E2 component (dihydrolipoamide succinyltransferase): sucB (M802_1628).
  Enzyme N6-(dihydrolipoyl)lysine => Enzyme N6-(lipoyl)lysine. Enzyme N6-(dihydrolipoyl)lysine + NAD+ <=> Enzyme N6-(lipoyl)lysine + NADH + H+ (R07618, EC 1.8.1.4). Catalysed by dihydrolipoyl dehydrogenase: lpdA (M802_1629), lpdA (M802_2320), lpdA (M802_4996).
  4-Trimethylammoniobutanal => 4-Trimethylammoniobutanoate. 4-Trimethylammoniobutanal + NAD+ + H2O <=> 4-Trimethylammoniobutanoate + NADH + H+ (R03283, EC 1.2.1.3). Catalysed by aldehyde dehydrogenase (NAD+): M802_5067.

Compounds on the reference map, across all species:
Acetyl-CoA; 2-Oxoglutarate; Glycine; Succinate; L-Lysine; Thiamin diphosphate; Butanoyl-CoA; Acetoacetate; 2-Oxoadipate; Acetoacetyl-CoA; L-Pipecolate; 5-Aminopentanoate; N6-(L-1,3-Dicarboxypropyl)-L-lysine; (S)-2,3,4,5-Tetrahydropyridine-2-carboxylate; Carnitine; Glutarate; Glutaryl-CoA; D-Lysine; Crotonoyl-CoA; L-2-Aminoadipate; 5-Aminopentanamide; (R)-2-Hydroxyglutarate; (3S)-3,6-Diaminohexanoate; (S)-3-Hydroxybutanoyl-CoA; 4-Trimethylammoniobutanal; 4-Trimethylammoniobutanoate; (3S,5S)-3,5-Diaminohexanoate; Procollagen 5-hydroxy-L-lysine; (3S)-3-Hydroxy-N6,N6,N6-trimethyl-L-lysine; Cadaverine; Protein lysine; N6-Acetyl-L-lysine; 5-Acetamidopentanoate; (S)-2-Hydroxyglutarate; 6-Amino-2-oxohexanoate; 5-Oxopentanoate; 5-Phosphooxy-L-lysine; (S)-5-Amino-3-oxohexanoic acid; N6,N6,N6-Trimethyl-L-lysine; D-Lysopine; L-2-Aminoadipate 6-semialdehyde; Delta1-Piperideine-2-carboxylate; 5-(D-Galactosyloxy)-L-lysine-procollagen; (2R,5S)-2,5-Diaminohexanoate; L-3-Aminobutyryl-CoA; Protein N6-methyl-L-lysine; Protein N6,N6-dimethyl-L-lysine; Protein N6,N6,N6-trimethyl-L-lysine; 6-Acetamido-2-oxohexanoate; 2-Amino-5-oxohexanoate; [Dihydrolipoyllysine-residue succinyltransferase] S-glutaryldihydrolipoyllysine; 5-Aminopentanal; Enzyme N6-(lipoyl)lysine; Enzyme N6-(dihydrolipoyl)lysine; L-Hydroxylysine; 4-Carboxy-1-hydroxybutyryl-ThPP

Related pathways:
  Citrate cycle (TCA cycle); Lysine biosynthesis; Biotin metabolism
